Drug metabolism in Escherichia coli FRIK1985 (part 2 of 2)
Subsystem of AGORA2 Escherichia coli FRIK1985, a genome-scale metabolic model of Escherichia coli FRIK1985, version 2.01. It holds 184 reactions and 4 genes.

- M2 Glucuronide + H2O -> D-glucuronate + Gemfibrozil M2 (Benzyl Alcohol Metabolite) + H+ in the cytosol. M2 Glucuronide beta-glucuronidase, encoded by 1005476.3.2284_56.peg or 1005476.3.2285_56.peg.
- M1 Glucuronide + H2O -> D-glucuronate + Gemfibrozil M1 (4-Ring Hydroxylated Metabolite) + H+ in the cytosol. M1 Glucuronide beta-glucuronidase, encoded by 1005476.3.2284_56.peg or 1005476.3.2285_56.peg.
- glucuronide-thiomethyl-acetaminophen conjugate + H2O -> D-glucuronate + thiomethyl-conjugate-acetaminophen in the cytosol. glucuronide-thiomethyl-acetaminophen conjugate beta-glucuronidase, encoded by 1005476.3.2284_56.peg or 1005476.3.2285_56.peg.
- ATP [cytosol] + H2O [cytosol] + potassium [periplasm] -> ADP [cytosol] + H+ [periplasm] + potassium [cytosol] + phosphate [cytosol]. H+/K+ Gastric/Non-Gastric P-ATPase And ABC ATPase, periplasmatic (EC 3.6.3.10, 3.6.3.12), no gene assigned.
- H2O + Hesperetin 3,7-Diglucuronide -> D-glucuronate + Hesperetin 7-O-Glucuronide (Aglycone Of Hesperidin) in the cytosol. Hesperetin 3 7-Diglucuronide beta-glucuronidase, encoded by 1005476.3.2284_56.peg or 1005476.3.2285_56.peg.
- H2O + Hesperetin 7-O-Glucuronide (Aglycone Of Hesperidin) -> D-glucuronate + Hesperetin in the cytosol. Hesperetin 7-O-Glucuronide (Aglycone Of Hesperidin) beta-glucuronidase, encoded by 1005476.3.2284_56.peg or 1005476.3.2285_56.peg.
- H2O + Hesperetin 3,7-Diglucuronide -> D-glucuronate + Hesperetin 3-O-Glucuronide (Aglycone Of Hesperidin) in the cytosol. Hesperetin 3 7-Diglucuronide beta-glucuronidase, encoded by 1005476.3.2284_56.peg or 1005476.3.2285_56.peg.
- H2O + Hesperetin 3-O-Glucuronide (Aglycone Of Hesperidin) -> D-glucuronate + Hesperetin in the cytosol. Hesperetin 3-O-Glucuronide (Aglycone Of Hesperidin) beta-glucuronidase, encoded by 1005476.3.2284_56.peg or 1005476.3.2285_56.peg.
- H2O + Hesperetin 3-O-Glucuronide 7-Sulfate -> D-glucuronate + H+ + Hesperetin 7-O-Sulfate in the cytosol. Hesperetin 3-O-Glucuronide 7-Sulfate beta-glucuronidase, encoded by 1005476.3.2284_56.peg or 1005476.3.2285_56.peg.
- H2O + Hesperetin 7-O-Glucuronide 3-Sulfate -> D-glucuronate + H+ + Hesperetin 3-O-Sulfate in the cytosol. Hesperetin 7-O-Glucuronide 3-Sulfate beta-glucuronidase, encoded by 1005476.3.2284_56.peg or 1005476.3.2285_56.peg.
- H2O + ibuprofen acyl glucuronide -> D-glucuronate + H+ + ibuprofen-S in the cytosol. ibuprofen acyl glucuronide beta-glucuronidase, encoded by 1005476.3.2284_56.peg or 1005476.3.2285_56.peg.
- H2O + Indomethacin Glucuronide -> D-glucuronate + H+ + Indomethacin in the cytosol. Indomethacin Glucuronide beta-glucuronidase, encoded by 1005476.3.2284_56.peg or 1005476.3.2285_56.peg.
- H2O + Indanyl Glucuronide M1 -> D-glucuronate + H+ + Indinavir in the cytosol. Indanyl Glucuronide M1 beta-glucuronidase, encoded by 1005476.3.2284_56.peg or 1005476.3.2285_56.peg.
- Acetyl-CoA + Isoniazid <-> N-Acetylisoniazid + CoA in the cytosol. 5-aminosalicylic acid acetylation, encoded by 1005476.3.2089_48.peg.
- H2O + Isosorbide 5-Mononitrate 2-Beta-D-Glucuronide -> D-glucuronate + Isosorbide 5-Mononitrate in the cytosol. Isosorbide 5-Mononitrate 2-Beta-D-Glucuronide beta-glucuronidase, encoded by 1005476.3.2284_56.peg or 1005476.3.2285_56.peg.
- H2O + Ketoprofen Glucuronide -> D-glucuronate + H+ + Ketoprofen (2-(3-Benzoylphenyl)Propionic Acid) in the cytosol. Ketoprofen Glucuronide beta-glucuronidase, encoded by 1005476.3.2284_56.peg or 1005476.3.2285_56.peg.
- H2O + Losartan-N1-glucuronide -> D-glucuronate + H+ + Losartan in the cytosol. Losartan-N1-glucuronide beta-glucuronidase, encoded by 1005476.3.2284_56.peg or 1005476.3.2285_56.peg.
- H2O + Losartan-M4 (glucuronide derivative) -> D-glucuronate + H+ + Losartan-E3174/ losartan-M6 in the cytosol. Losartan-M4 (glucuronide derivative) beta-glucuronidase, encoded by 1005476.3.2284_56.peg or 1005476.3.2285_56.peg.
- H2O + Losartan-N2-glucuronide / Losartan-M7 -> D-glucuronate + H+ + Losartan in the cytosol. Losartan-N2-glucuronide / Losartan-M7 beta-glucuronidase, encoded by 1005476.3.2284_56.peg or 1005476.3.2285_56.peg.
- H2O + Midazolam-Glucuronide -> D-glucuronate + H+ + Midazolam in the cytosol. Midazolam-glucuronide beta-glucuronidase, encoded by 1005476.3.2284_56.peg or 1005476.3.2285_56.peg.
- H2O + Midazolam Glucuronide -> D-glucuronate + Midazolam in the cytosol. Midazolam Glucuronide beta-glucuronidase, encoded by 1005476.3.2284_56.peg or 1005476.3.2285_56.peg.
- H2O + Misonidazole Glucuronide -> D-glucuronate + Misonidazole in the cytosol. Misonidazole Glucuronide beta-glucuronidase, encoded by 1005476.3.2284_56.peg or 1005476.3.2285_56.peg.
- H2O + Morphine 3-Glucuronide -> D-glucuronate + H+ + Morphine in the cytosol. Morphine 3-Glucuronide beta-glucuronidase, encoded by 1005476.3.2284_56.peg or 1005476.3.2285_56.peg.
- H2O + Morphine 6-Glucuronide -> D-glucuronate + H+ + Morphine in the cytosol. Morphine 6-Glucuronide beta-glucuronidase, encoded by 1005476.3.2284_56.peg or 1005476.3.2285_56.peg.
- H2O + Metronidazole Beta-D-Glucuronide -> D-glucuronate + Metronidazole in the cytosol. Metronidazole Beta-D-Glucuronide beta-glucuronidase, encoded by 1005476.3.2284_56.peg or 1005476.3.2285_56.peg.
- H2O + Nisoldipine (M5) Glucuronide -> D-glucuronate + H+ + Nisoldipine (M5) in the cytosol. Nisoldipine (M5) Glucuronide beta-glucuronidase, encoded by 1005476.3.2284_56.peg or 1005476.3.2285_56.peg.
- H2O + H+ + Norverapamil Glucuronide -> D-glucuronate + Norverapamil in the cytosol. Norverapamil Glucuronide beta-glucuronidase, encoded by 1005476.3.2284_56.peg or 1005476.3.2285_56.peg.
- Norverapamil [cytosol] -> Norverapamil [periplasm]. beta-glucuronidase reaction product export Norverapamil, periplasmatic, no gene assigned.
- 3 H+ [periplasm] + 3 NADPH [cytosol] + Nitrazepam, Benzalin, Neozepam [periplasm] <-> 7-Amino Nitrozepam [periplasm] + 2 H2O [periplasm] + 3 NADP+ [cytosol]. Nitrazepam Microbiota nitroreduction, periplasmatic, no gene assigned.
- N-Hydroxylated Phenacetin Glucuronide + H2O -> N-Hydroxylated Phenacetin + D-glucuronate in the cytosol. N-Hydroxylated Phenacetin Glucuronide beta-glucuronidase, encoded by 1005476.3.2284_56.peg or 1005476.3.2285_56.peg.
- H2O + O-Desmethylepigalantamine Glucuronide -> D-glucuronate + O-Desmethylepigalantamine in the cytosol. O-Desmethylepigalantamine Glucuronide beta-glucuronidase, encoded by 1005476.3.2284_56.peg or 1005476.3.2285_56.peg.
- H2O + O-Desmethylgalantamine Glucuronide -> D-glucuronate + O-Desmethylgalantamine in the cytosol. O-Desmethylgalantamine Glucuronide beta-glucuronidase, encoded by 1005476.3.2284_56.peg or 1005476.3.2285_56.peg.
- H2O + Etravarine Monohydroxylated Glucuronide (M7) -> D-glucuronate + H+ + Etravarine Monohydroxylated (M1, M2, M3) in the cytosol. Etravarine Monohydroxylated Glucuronide (M7) beta-glucuronidase, encoded by 1005476.3.2284_56.peg or 1005476.3.2285_56.peg.
- H2O + Phenobarbital O-Glucuronide -> D-glucuronate + P-Hydroxyphenobarbital in the cytosol. Phenobarbital O-Glucuronide beta-glucuronidase, encoded by 1005476.3.2284_56.peg or 1005476.3.2285_56.peg.
- H2O + 3-(3-Hydroxyphenyl)Propionate Glucuronide -> D-glucuronate + p-hydroxyphenylpropionic acid in the cytosol. 3-(3-Hydroxyphenyl)Propionate Glucuronide beta-glucuronidase, encoded by 1005476.3.2284_56.peg or 1005476.3.2285_56.peg.
- H2O + Phenacetin Glucuronide -> N-Hydroxylated Phenacetin + D-glucuronate in the cytosol. Phenacetin Glucuronide beta-glucuronidase, encoded by 1005476.3.2284_56.peg or 1005476.3.2285_56.peg.
- H2O + Probenecid Acyl Beta-D-Glucuronide -> D-glucuronate + H+ + Probenecid in the cytosol. Probenecid Acyl Beta-D-Glucuronide beta-glucuronidase, encoded by 1005476.3.2284_56.peg or 1005476.3.2285_56.peg.
- H2O + Prontosil Glucuronide -> D-glucuronate + Prontosil in the cytosol. Prontosil Glucuronide beta-glucuronidase, encoded by 1005476.3.2284_56.peg or 1005476.3.2285_56.peg.
- H2O + Propranolol Glucuronide -> D-glucuronate + Propranolol in the cytosol. Propranolol Glucuronide beta-glucuronidase, encoded by 1005476.3.2284_56.peg or 1005476.3.2285_56.peg.
- H2O + Paroxetine Mii Glucuronide -> D-glucuronate + H+ + Paroxetine Mii in the cytosol. Paroxetine Mii Glucuronide beta-glucuronidase, encoded by 1005476.3.2284_56.peg or 1005476.3.2285_56.peg.
- H2O + Paroxetine Mi Glucuronide -> D-glucuronate + H+ + Paroxetine Mi in the cytosol. Paroxetine Mi Glucuronide beta-glucuronidase, encoded by 1005476.3.2284_56.peg or 1005476.3.2285_56.peg.
- 2 H2O + pitavastatin-glucuronide -> 2 D-glucuronate + 2 H+ + pitavastatin in the cytosol. pitavastatin-glucuronide beta-glucuronidase, encoded by 1005476.3.2284_56.peg or 1005476.3.2285_56.peg.
- H2O + pravastatin glucuronide -> D-glucuronate + pravastatin in the cytosol. pravastatin glucuronide beta-glucuronidase, encoded by 1005476.3.2284_56.peg or 1005476.3.2285_56.peg.
- H2O + Lactam N-Glucuronide Of R406 -> D-glucuronate + H+ + R406 in the cytosol. Lactam N-Glucuronide Of R406 beta-glucuronidase, encoded by 1005476.3.2284_56.peg or 1005476.3.2285_56.peg.
- H2O + Glucuronide R529 -> D-glucuronate + H+ + R529 in the cytosol. Glucuronide R529 beta-glucuronidase, encoded by 1005476.3.2284_56.peg or 1005476.3.2285_56.peg.
- H2O + regorafenib-N-ß-glucuronide -> D-glucuronate + H+ + Regorafenib in the cytosol. Regorafenib-glucuronide beta-glucuronidase, encoded by 1005476.3.2284_56.peg or 1005476.3.2285_56.peg.
- H2O + Repaglinide Acyl-Beta-D-Glucuronide -> D-glucuronate + H+ + Repaglinide in the cytosol. Repaglinide Acyl-Beta-D-Glucuronide beta-glucuronidase, encoded by 1005476.3.2284_56.peg or 1005476.3.2285_56.peg.
- H2O + SKF 104557 Carbamyl Glucuronide -> CO2 + D-glucuronate + H+ + SKF 104557 (N-Despropyl Ropinirole) in the cytosol. SKF 104557 Carbamyl Glucuronide beta-glucuronidase, encoded by 1005476.3.2284_56.peg or 1005476.3.2285_56.peg.
- H2O + SKF 96990 Glucuronide -> D-glucuronate + SKF 96990 in the cytosol. SKF 96990 Glucuronide beta-glucuronidase, encoded by 1005476.3.2284_56.peg or 1005476.3.2285_56.peg.
- H2O + SKF 89124 Glucuronide -> D-glucuronate + Hydroxy Ropinirole in the cytosol. SKF 89124 Glucuronide beta-glucuronidase, encoded by 1005476.3.2284_56.peg or 1005476.3.2285_56.peg.
- 2 H2O + rosuvastatin-glucuronide -> 2 D-glucuronate + 2 H+ + rosuvastatin in the cytosol. rosuvastatin-glucuronide beta-glucuronidase, encoded by 1005476.3.2284_56.peg or 1005476.3.2285_56.peg.
- R-6-Hydroxywarfarin Glucuronate + H2O -> R-6-Hydroxywarfarin + D-glucuronate + 2 H+ in the cytosol. R-6-Hydroxywarfarin Glucuronate beta-glucuronidase, encoded by 1005476.3.2284_56.peg or 1005476.3.2285_56.peg.
- R-7-Hydroxy Warfarin Glucuronate + H2O -> R-7-Hydroxywarfarin + D-glucuronate + 2 H+ in the cytosol. R-7-Hydroxy Warfarin Glucuronate beta-glucuronidase, encoded by 1005476.3.2284_56.peg or 1005476.3.2285_56.peg.
- R-8-Hydroxywarfarin Glucuronate + H2O -> R-8-Hydroxywarfarin + D-glucuronate + 2 H+ in the cytosol. R-8-Hydroxywarfarin Glucuronate beta-glucuronidase, encoded by 1005476.3.2284_56.peg or 1005476.3.2285_56.peg.
- H2O + SCH 488128 -> Ezetimibe + D-glucuronate in the cytosol. SCH 488128 beta-glucuronidase, encoded by 1005476.3.2284_56.peg or 1005476.3.2285_56.peg.
- H2O + SCH 57871 Glucuronide -> D-glucuronate + SCH 57871 in the cytosol. SCH 57871 Glucuronide beta-glucuronidase, encoded by 1005476.3.2284_56.peg or 1005476.3.2285_56.peg.
- 2-Demethylmenaquinol 8 [cytosol] + selenate [periplasm] -> 2-Demethylmenaquinone 8 [cytosol] + H2O [periplasm] + selenite [periplasm]. Selenate reductase (2-demethylmenaquinone), periplasmatic, no gene assigned.
- Menaquinol 8 [cytosol] + selenate [periplasm] -> H2O [periplasm] + Menaquinone 8 [cytosol] + selenite [periplasm]. Selenate reductase (Menaquinol), periplasmatic, no gene assigned.
- H2O + Nw 1689 Acyl Glucuronide -> D-glucuronate + H+ + Nw 1689 (N-Dealkylated Safinamide) in the cytosol. Nw 1689 Acyl Glucuronide beta-glucuronidase, encoded by 1005476.3.2284_56.peg or 1005476.3.2285_56.peg.
- H2O + Sulfathiazole Glucuronide -> D-glucuronate + Sulfathiazole in the cytosol. Sulfathiazole Glucuronide beta-glucuronidase, encoded by 1005476.3.2284_56.peg or 1005476.3.2285_56.peg.
- H2O + simvastatin-acyl-glucuronide -> D-glucuronate + H+ + simvastatin dihydroxy acid form in the cytosol. simvastatin-acyl-glucuronide beta-glucuronidase, encoded by 1005476.3.2284_56.peg or 1005476.3.2285_56.peg.
- H2O + 2-Sulfamoylacetylphenol Glucuronide -> D-glucuronate + H+ + 2-Sulfamoylacetylphenol in the cytosol. 2-Sulfamoylacetylphenol Glucuronide beta-glucuronidase, encoded by 1005476.3.2284_56.peg or 1005476.3.2285_56.peg.
- H2O + SN38 glucuronide -> D-glucuronate + H+ + SN-38 in the cytosol. SN38 glucuronide beta-glucuronidase, encoded by 1005476.3.2284_56.peg or 1005476.3.2285_56.peg.
- H2O + Sulfinpyrazone Glucuronide -> D-glucuronate + Sulfinpyrazone in the cytosol. Sulfinpyrazone Glucuronide beta-glucuronidase, encoded by 1005476.3.2284_56.peg or 1005476.3.2285_56.peg.
- H2O + Sulfinpyrazone Sulfone Glucuronide -> D-glucuronate + Sulfinpyrazone Sulfone in the cytosol. Sulfinpyrazone Sulfone Glucuronide beta-glucuronidase, encoded by 1005476.3.2284_56.peg or 1005476.3.2285_56.peg.
- H2O + Sitagliptin M3 (Ether Glucuronide Conjugate Of A Hydroxylated Derivative) -> D-glucuronate + Sitagliptin in the cytosol. Sitagliptin M3 (Ether Glucuronide Conjugate Of A Hydroxylated Derivative) beta-glucuronidase, encoded by 1005476.3.2284_56.peg or 1005476.3.2285_56.peg.
- H2O + H+ + Sitagliptin M4 (N-Carbomyl Glucuronide Conjugate) -> CO2 + D-glucuronate + Sitagliptin in the cytosol. Sitagliptin M4 (N-Carbomyl Glucuronide Conjugate) beta-glucuronidase, encoded by 1005476.3.2284_56.peg or 1005476.3.2285_56.peg.
- S-4-Hydroxywarfarin Glucuronate + H2O -> S-4-Hydroxywarfarin + D-glucuronate + 2 H+ in the cytosol. S-4-Hydroxywarfarin Glucuronate beta-glucuronidase, encoded by 1005476.3.2284_56.peg or 1005476.3.2285_56.peg.
- S-6-Hydroxywarfarin Glucuronate + H2O -> S-6-Hydroxywarfarin + D-glucuronate + 2 H+ in the cytosol. S-6-Hydroxywarfarin Glucuronate beta-glucuronidase, encoded by 1005476.3.2284_56.peg or 1005476.3.2285_56.peg.
- H2O + N-(2-Methyl-3-Chlorophenyl)-Anthranilic Acid -> D-glucuronate + H+ + Tolfenamic Acid in the cytosol. N-(2-Methyl-3-Chlorophenyl)-Anthranilic Acid beta-glucuronidase, encoded by 1005476.3.2284_56.peg or 1005476.3.2285_56.peg.
- H2O + Troglitazone Glucuronide -> D-glucuronate + Troglitazone in the cytosol. Troglitazone Glucuronide beta-glucuronidase, encoded by 1005476.3.2284_56.peg or 1005476.3.2285_56.peg.
- 2 H+ [periplasm] + NADH [cytosol] + NADP+ [cytosol] -> 2 H+ [cytosol] + NAD+ [cytosol] + NADPH [cytosol]. NAD(P) transhydrogenase, periplasmatic (EC 1.6.1.1), no gene assigned.
- H2O + N-(2-Hydroxymethyl-3-Chlorophenyl)-Anthranilic Acid -> D-glucuronate + H+ + Tolfenamic Acid 2 in the cytosol. N-(2-Hydroxymethyl-3-Chlorophenyl)-Anthranilic Acid beta-glucuronidase, encoded by 1005476.3.2284_56.peg or 1005476.3.2285_56.peg.
- H2O + N-(2-Hydroxymethyl-3-Chloro-4-Hydroxyphenyl)-Anthranilic Acid -> D-glucuronate + H+ + Tolfenamic Acid 2A in the cytosol. N-(2-Hydroxymethyl-3-Chloro-4-Hydroxyphenyl)-Anthranilic Acid beta-glucuronidase, encoded by 1005476.3.2284_56.peg or 1005476.3.2285_56.peg.
- H2O + N-(2-Formyl-3-Chlorophenyl) Anthranilic Acid -> D-glucuronate + H+ + Tolfenamic Acid 3 in the cytosol. N-(2-Formyl-3-Chlorophenyl) Anthranilic Acid beta-glucuronidase, encoded by 1005476.3.2284_56.peg or 1005476.3.2285_56.peg.
- H2O + Tolfenamic Acid M4A -> D-glucuronate + H+ + Tolfenamic Acid 1A in the cytosol. Tolfenamic Acid M4A beta-glucuronidase, encoded by 1005476.3.2284_56.peg or 1005476.3.2285_56.peg.
- H2O + N-(2-Methyl-3- Chloro-4-Hydroxyphenyl)-Anthranilic Acid -> D-glucuronate + H+ + Tolfenamic Acid 1A in the cytosol. N-(2-Methyl-3- Chloro-4-Hydroxyphenyl)-Anthranilic Acid beta-glucuronidase, encoded by 1005476.3.2284_56.peg or 1005476.3.2285_56.peg.
- H2O + Tolfenamic Acid M5A -> D-glucuronate + Tolfenamic Acid 1B in the cytosol. Tolfenamic Acid M5A beta-glucuronidase, encoded by 1005476.3.2284_56.peg or 1005476.3.2285_56.peg.
- H2O + Tolfenamic Acid M5B -> D-glucuronate + N-(2-Methyl-3-Chloro-5-Hydroxyphenyl)-Anthranilic Acid in the cytosol. Tolfenamic Acid M5B beta-glucuronidase, encoded by 1005476.3.2284_56.peg or 1005476.3.2285_56.peg.
- H2O + N-(2-Methyl-3-Chloro-5-Hydroxyphenyl)-Anthranilic Acid -> D-glucuronate + H+ + Tolfenamic Acid 1B in the cytosol. N-(2-Methyl-3-Chloro-5-Hydroxyphenyl)-Anthranilic Acid beta-glucuronidase, encoded by 1005476.3.2284_56.peg or 1005476.3.2285_56.peg.
- H2O + N-(2-Carboxy-3-Chlorophenyl)-Anthranilic Acid -> D-glucuronate + H+ + Tolfenamic Acid 4 in the cytosol. N-(2-Carboxy-3-Chlorophenyl)-Anthranilic Acid beta-glucuronidase, encoded by 1005476.3.2284_56.peg or 1005476.3.2285_56.peg.
- H2O + N-(2-Methyl-3-Chloro-4-Metoxyphenyl)-Anthranilic Acid -> D-glucuronate + H+ + Tolfenamic Acid 1X in the cytosol. N-(2-Methyl-3-Chloro-4-Metoxyphenyl)-Anthranilic Acid beta-glucuronidase, encoded by 1005476.3.2284_56.peg or 1005476.3.2285_56.peg.
- H2O + Telmisartan Glucuronide -> D-glucuronate + H+ + Telmisartan in the cytosol. Telmisartan Glucuronide beta-glucuronidase, encoded by 1005476.3.2284_56.peg or 1005476.3.2285_56.peg.
- H2O + Tolcapone N-Acetyl Amino Glucuronide -> D-glucuronate + Tolcapone N-Acetyl Amino Metabolite in the cytosol. Tolcapone N-Acetyl Amino Glucuronide beta-glucuronidase, encoded by 1005476.3.2284_56.peg or 1005476.3.2285_56.peg.
- H2O + Tolcapone Amine Glucuronide -> D-glucuronate + Tolcapone Amine Derivative in the cytosol. Tolcapone Amine Glucuronide beta-glucuronidase, encoded by 1005476.3.2284_56.peg or 1005476.3.2285_56.peg.
- H2O + Tolcapone 3-Beta-D-Glucuronide -> D-glucuronate + Tolcapone in the cytosol. Tolcapone 3-Beta-D-Glucuronide beta-glucuronidase, encoded by 1005476.3.2284_56.peg or 1005476.3.2285_56.peg.
- H2O + Tempol 1-O-Glucuronide And 4-O-Glucoside -> D-glucuronate + H+ + Tempol 4-O-Glucoside in the cytosol. Tempol 1-O-Glucuronide And 4-O-Glucoside beta-glucuronidase, encoded by 1005476.3.2284_56.peg or 1005476.3.2285_56.peg.
- H2O + Tempol 4-O-Glucuronide -> D-glucuronate + H+ + Tempol Hydroxylamine in the cytosol. Tempol 4-O-Glucuronide beta-glucuronidase, encoded by 1005476.3.2284_56.peg or 1005476.3.2285_56.peg.
- H2O + thiomethyl-sulphoxide-acetaminophen-glucuronide -> D-glucuronate + thiomethyl-sulphoxide-conjugate-acetaminophen in the cytosol. thiomethyl-sulphoxide-acetaminophen-glucuronide beta-glucuronidase, encoded by 1005476.3.2284_56.peg or 1005476.3.2285_56.peg.
- 2 S-Adenosyl-L-homocysteine + Eltrombopag M3 (Glucuronide Conjugate) + 4 H+ + 2 NADH -> 2 S-Adenosyl-L-methionine + D-glucuronate + 2 NAD+ + Sb-611855 (Intermediate Of M3) in the cytosol. Eltrombopag M3 (Glucuronide Conjugate) beta-glucuronidase, encoded by 1005476.3.2284_56.peg or 1005476.3.2285_56.peg.
- S-Adenosyl-L-methionine + glucuronide-conjugate of 3-methoxy-acetaminophen + H2O -> 3-methoxy-acetaminophen + S-Adenosyl-L-homocysteine + D-glucuronate + H+ in the cytosol. glucuronide-conjugate of 3-methoxy-acetaminophen beta-glucuronidase, encoded by 1005476.3.2284_56.peg or 1005476.3.2285_56.peg.